# Vancomycin resistance - Paenibacillus sp. S02
KEGG pathway pasz01502
Organism: Paenibacillus sp. S02 (Prokaryotes > Bacteria > Bacilli > Paenibacillus)
Genes are placed on KEGG's reference pathway by orthology. The organism may not use every step.
Only part of this genome's gene assignments is listed here.
Class: Human Diseases > Drug resistance: antimicrobial

Vancomycin (VCM) is a glycopeptide antibiotic agent that inhibits the synthesis of peptidolgycan in the production of bacterial cell walls. It is active in most Gram-positive bacteria and acts by binding to the D-Ala-D-Ala C-terminus of pentapeptide, thus blocking the addition of subunits to the peptidoglycan backbone. The resistance to VCM was first described among enterococci in the late 1980s in Europe. Subsequently, vancomycin-resistant enteococci (VRE) have been observed in many countries. The genes encoding resistance are carried on plasmids that can tranfer themselves from cell to cell and on tranponsons that can jump from plamids to the chromosome. Up to now, at least six resistance operon types are characterized, namely VanA, VanB, VanC, VanD, VanE and VanG. The VanA and VanB operons are detected on plasmids or in the chromosome, whereas the rest are found in the chromosome. In addition, Streptomyces, which is non-pathogenic, non-glycopeptide-producing actinomycete, also shows high-level resistance to VCM. In Streptomyces, novel genes (vanK and vanJ) are characterized with no counterparts found in the resistance clusters of pathogenic bacteria. The expression of vancomycin resistance pathway is induced by the VanS-VanR two component system, and D-Ala-D-Lac or D-Ala-D-Ser dipsipeptides are formed in place of D-Ala-D-Ala dipeptide. Thus, VCM cannot bind to pentadepsipeptide[D-Lac] or pentadepsipeptide[D-Ser]. The D-Ala-D-Lac variation shows high levels of resistance to VCM, especially in VanA type, wheras the D-Ala-D-Ser variation shows low levels of resistance. The modified pepidoglycan can interact with cross-linking enzymes (PBPs), thus cell wall is successfully formed.

Genes:
alr (KAI36_01311): alanine racemase [K01775; EC 5.1.1.1]
ddl_1 (KAI36_00751): D-alanine-D-alanine ligase [K01921; EC 6.3.2.4]
ddl_2 (KAI36_02149): D-alanine-D-alanine ligase [K01921; EC 6.3.2.4]
murF (KAI36_03541): UDP-N-acetylmuramoyl-tripeptide--D-alanyl-D-alanine ligase [K01929; EC 6.3.2.10]
murG_1 (KAI36_00532): UDP-N-acetylglucosamine--N-acetylmuramyl-(pentapeptide) pyrophosphoryl-undecaprenol N-acetylglucosamine transferase [K02563; EC 2.4.1.227]
murG_2 (KAI36_03537): UDP-N-acetylglucosamine--N-acetylmuramyl-(pentapeptide) pyrophosphoryl-undecaprenol N-acetylglucosamine transferase [K02563; EC 2.4.1.227]
yodJ (KAI36_00546): zinc D-Ala-D-Ala carboxypeptidase [K07260; EC 3.4.17.14]
